Metabolic pathways - Escherichia coli K-12 C3026 (part 3 of 10)
KEGG pathway ecoc01100
Organism: Escherichia coli K-12 C3026 (Prokaryotes > Bacteria > Enterobacteria > Escherichia)
The steps and any description are KEGG's general ones. This genome's genes are matched to them by orthology.

[Menaquinone biosynthesis, chorismate (+ polyprenyl-PP) => menaquinol (module M00116, complete in this genome)]
(3) 2-Succinyl-5-enolpyruvyl-6-hydroxy-3-cyclohexene-1-carboxylate <=> (1R,6R)-6-Hydroxy-2-succinylcyclohexa-2,4-diene-1-carboxylate. 2-Succinyl-5-enolpyruvyl-6-hydroxy-3-cyclohexene-1-carboxylate <=> (1R,6R)-6-Hydroxy-2-succinylcyclohexa-2,4-diene-1-carboxylate + Pyruvate (R08166, EC 4.2.99.20). Catalysed by 2-succinyl-6-hydroxy-2,4-cyclohexadiene-1-carboxylate synthase: C3026_12640.
(4) (1R,6R)-6-Hydroxy-2-succinylcyclohexa-2,4-diene-1-carboxylate <=> 2-Succinylbenzoate. 2-Succinylbenzoate + H2O <=> (1R,6R)-6-Hydroxy-2-succinylcyclohexa-2,4-diene-1-carboxylate (R04031, EC 4.2.1.113). Catalysed by o-succinylbenzoate synthase: C3026_12630.
(5) 2-Succinylbenzoate <=> 2-Succinylbenzoyl-CoA. ATP + 2-Succinylbenzoate + CoA <=> AMP + Diphosphate + 2-Succinylbenzoyl-CoA (R04030, EC 6.2.1.26). Catalysed by o-succinylbenzoate---CoA ligase: C3026_12625.
(6) 2-Succinylbenzoyl-CoA <=> 1,4-Dihydroxy-2-naphthoyl-CoA. 2-Succinylbenzoyl-CoA <=> 1,4-Dihydroxy-2-naphthoyl-CoA + H2O (R07263, EC 4.1.3.36). Catalysed by naphthoate synthase: C3026_12635.
(7) 1,4-Dihydroxy-2-naphthoyl-CoA <=> 1,4-Dihydroxy-2-naphthoate. 1,4-Dihydroxy-2-naphthoyl-CoA + H2O <=> 1,4-Dihydroxy-2-naphthoate + CoA (R07262, EC 3.1.2.28). Catalysed by 1,4-dihydroxy-2-naphthoyl-CoA hydrolase: C3026_09655.
(8) 1,4-Dihydroxy-2-naphthoate + all-trans-Polyprenyl diphosphate <=> Demethylmenaquinol. all-trans-Polyprenyl diphosphate + 1,4-Dihydroxy-2-naphthoate <=> Demethylmenaquinol + Diphosphate + CO2 (R10757, EC 2.5.1.74). Catalysed by 1,4-dihydroxy-2-naphthoate polyprenyltransferase: C3026_21240.
(9) Demethylmenaquinol <=> Menaquinol. Demethylmenaquinol + S-Adenosyl-L-methionine <=> Menaquinol + S-Adenosyl-L-homocysteine (R09736, EC 2.1.1.163). Catalysed by demethylmenaquinone methyltransferase / 2-methoxy-6-polyprenyl-1,4-benzoquinol methylase: ubiE (C3026_20740).

[Ubiquinone biosynthesis, prokaryotes, chorismate (+ polyprenyl-PP) => ubiquinol (module M00117, complete in this genome)]
(1) Chorismate <=> 4-Hydroxybenzoate. 4-Hydroxybenzoate + Pyruvate <=> Chorismate (R01302, EC 4.1.3.40). Catalysed by chorismate lyase: ubiC (C3026_21830).
(2) 4-Hydroxybenzoate + all-trans-Polyprenyl diphosphate <=> 4-Hydroxy-3-polyprenylbenzoate. all-trans-Polyprenyl diphosphate + 4-Hydroxybenzoate <=> 4-Hydroxy-3-polyprenylbenzoate + Diphosphate (R05000, EC 2.5.1.39). Catalysed by 4-hydroxybenzoate polyprenyltransferase: ubiA (C3026_21835).
(3) 4-Hydroxy-3-polyprenylbenzoate <=> 2-Polyprenylphenol. 2-Polyprenylphenol + CO2 <=> 4-Hydroxy-3-polyprenylbenzoate (R04985, EC 4.1.1.98). Catalysed by 4-hydroxy-3-polyprenylbenzoate decarboxylase: C3026_20780; flavin prenyltransferase: C3026_12885.
(4) 2-Polyprenylphenol <=> 2-Polyprenyl-6-hydroxyphenol. 2-Polyprenylphenol + NADPH + H+ + Oxygen <=> 2-Polyprenyl-6-hydroxyphenol + NADP+ + H2O (R08768, EC 1.14.13.240). Catalysed by 2-polyprenylphenol 6-hydroxylase: C3026_15930.
(5) 2-Polyprenyl-6-hydroxyphenol <=> 2-Polyprenyl-6-methoxyphenol. 2-Polyprenyl-6-hydroxyphenol + S-Adenosyl-L-methionine <=> 2-Polyprenyl-6-methoxyphenol + S-Adenosyl-L-homocysteine (R08769, EC 2.1.1.222). Catalysed by 2-polyprenyl-6-hydroxyphenyl methylase / 3-demethylubiquinone-9 3-methyltransferase: C3026_12470.
(6) 2-Polyprenyl-6-methoxyphenol <=> 2-Methoxy-6-all-trans-polyprenyl-1,4-benzoquinol. 2-Polyprenyl-6-methoxyphenol + Oxygen <=> 2-Methoxy-6-all-trans-polyprenyl-1,4-benzoquinol + H2O (R12658, EC 1.14.13.-). Catalysed by 2-octaprenyl-6-methoxyphenol hydroxylase: C3026_15935.
(7) 2-Methoxy-6-all-trans-polyprenyl-1,4-benzoquinol <=> 5-Methoxy-2-methyl-3-(all-trans-polyprenyl)benzene-1,4-diol. S-Adenosyl-L-methionine + 2-Methoxy-6-all-trans-polyprenyl-1,4-benzoquinol <=> S-Adenosyl-L-homocysteine + 5-Methoxy-2-methyl-3-(all-trans-polyprenyl)benzene-1,4-diol (R09737, EC 2.1.1.201). Catalysed by demethylmenaquinone methyltransferase / 2-methoxy-6-polyprenyl-1,4-benzoquinol methylase: ubiE.
(8) 5-Methoxy-2-methyl-3-(all-trans-polyprenyl)benzene-1,4-diol <=> 3-Demethylubiquinol. 5-Methoxy-2-methyl-3-(all-trans-polyprenyl)benzene-1,4-diol + Reduced acceptor + Oxygen <=> 3-Demethylubiquinol + Acceptor + H2O (R12067, EC 1.14.99.60). Catalysed by 3-demethoxyubiquinol 3-hydroxylase: ubiF (C3026_03310).
(9) 3-Demethylubiquinol <=> Ubiquinol. S-Adenosyl-L-methionine + 3-Demethylubiquinol <=> S-Adenosyl-L-homocysteine + Ubiquinol (R12657, EC 2.1.1.64). Catalysed by 2-polyprenyl-6-hydroxyphenyl methylase / 3-demethylubiquinone-9 3-methyltransferase: C3026_12470.

[C5 isoprenoid biosynthesis, non-mevalonate pathway (module M00096, complete in this genome)]
(1) D-Glyceraldehyde 3-phosphate + Pyruvate <=> 1-Deoxy-D-xylulose 5-phosphate. Pyruvate + D-Glyceraldehyde 3-phosphate <=> 1-Deoxy-D-xylulose 5-phosphate + CO2 (R05636, EC 2.2.1.7). Catalysed by 1-deoxy-D-xylulose-5-phosphate synthase: C3026_02050.
(2) 1-Deoxy-D-xylulose 5-phosphate <=> 2-C-Methyl-D-erythritol 4-phosphate. 2-C-Methyl-D-erythritol 4-phosphate + NADP+ <=> 1-Deoxy-D-xylulose 5-phosphate + NADPH + H+ (R05688, EC 1.1.1.267). Catalysed by 1-deoxy-D-xylulose-5-phosphate reductoisomerase: C3026_00790.
(3) 2-C-Methyl-D-erythritol 4-phosphate <=> 4-(Cytidine 5'-diphospho)-2-C-methyl-D-erythritol. 2-C-Methyl-D-erythritol 4-phosphate + CTP <=> 4-(Cytidine 5'-diphospho)-2-C-methyl-D-erythritol + Diphosphate (R05633, EC 2.7.7.60). Catalysed by 2-C-methyl-D-erythritol 4-phosphate cytidylyltransferase: C3026_15105.
(4) 4-(Cytidine 5'-diphospho)-2-C-methyl-D-erythritol <=> 2-Phospho-4-(cytidine 5'-diphospho)-2-C-methyl-D-erythritol. 4-(Cytidine 5'-diphospho)-2-C-methyl-D-erythritol + ATP <=> 2-Phospho-4-(cytidine 5'-diphospho)-2-C-methyl-D-erythritol + ADP (R05634, EC 2.7.1.148). Catalysed by 4-diphosphocytidyl-2-C-methyl-D-erythritol kinase: C3026_07100.
(5) 2-Phospho-4-(cytidine 5'-diphospho)-2-C-methyl-D-erythritol <=> 2-C-Methyl-D-erythritol 2,4-cyclodiphosphate. 2-Phospho-4-(cytidine 5'-diphospho)-2-C-methyl-D-erythritol <=> 2-C-Methyl-D-erythritol 2,4-cyclodiphosphate + CMP (R05637, EC 4.6.1.12). Catalysed by 2-C-methyl-D-erythritol 2,4-cyclodiphosphate synthase: ispF (C3026_15100).
(6) 2-C-Methyl-D-erythritol 2,4-cyclodiphosphate <=> 1-Hydroxy-2-methyl-2-butenyl 4-diphosphate. 2-C-Methyl-D-erythritol 2,4-cyclodiphosphate + 2 Reduced ferredoxin <=> 1-Hydroxy-2-methyl-2-butenyl 4-diphosphate + H2O + 2 Oxidized ferredoxin (R08689, EC 1.17.7.1). Catalysed by (E)-4-hydroxy-3-methylbut-2-enyl-diphosphate synthase: C3026_13945. Alternatively: 1-Hydroxy-2-methyl-2-butenyl 4-diphosphate + H2O + Oxidized flavodoxin <=> 2-C-Methyl-D-erythritol 2,4-cyclodiphosphate + Reduced flavodoxin (R10859, EC 1.17.7.3). Catalysed by (E)-4-hydroxy-3-methylbut-2-enyl-diphosphate synthase: C3026_13945.
(7) 1-Hydroxy-2-methyl-2-butenyl 4-diphosphate <=> Isopentenyl diphosphate. 1-Hydroxy-2-methyl-2-butenyl 4-diphosphate + 2 Reduced ferredoxin + 2 H+ <=> Isopentenyl diphosphate + 2 Oxidized ferredoxin + H2O (R05884, EC 1.17.7.4). Catalysed by 4-hydroxy-3-methylbut-2-en-1-yl diphosphate reductase: ispH (C3026_00140).
(8) Isopentenyl diphosphate <=> Dimethylallyl diphosphate (R01123, EC 5.3.3.2). Catalysed by isopentenyl-diphosphate Delta-isomerase: C3026_15845.

[Phenylacetate degradation, phenylaxetate => acetyl-CoA/succinyl-CoA (module M00878, complete in this genome)]
(1) Phenylacetic acid <=> Phenylacetyl-CoA. ATP + Phenylacetic acid + CoA <=> AMP + Diphosphate + Phenylacetyl-CoA (R02539, EC 6.2.1.30). Catalysed by phenylacetate-CoA ligase: C3026_08155.
(2) Phenylacetyl-CoA <=> 2-(1,2-Epoxy-1,2-dihydrophenyl)acetyl-CoA. Phenylacetyl-CoA + Oxygen + NADPH + H+ <=> 2-(1,2-Epoxy-1,2-dihydrophenyl)acetyl-CoA + H2O + NADP+ (R09838, EC 1.14.13.149). Catalysed by ring-1,2-phenylacetyl-CoA epoxidase subunit PaaA: paaA (C3026_08105); ring-1,2-phenylacetyl-CoA epoxidase subunit PaaB: paaB (C3026_08110); ring-1,2-phenylacetyl-CoA epoxidase subunit PaaC: C3026_08115; ring-1,2-phenylacetyl-CoA epoxidase subunit PaaD: C3026_08120; ring-1,2-phenylacetyl-CoA epoxidase subunit PaaE: C3026_08125.
(3) 2-(1,2-Epoxy-1,2-dihydrophenyl)acetyl-CoA <=> 2-Oxepin-2(3H)-ylideneacetyl-CoA (R09837, EC 5.3.3.18). Catalysed by 2-(1,2-epoxy-1,2-dihydrophenyl)acetyl-CoA isomerase: C3026_08135.
(4) 2-Oxepin-2(3H)-ylideneacetyl-CoA <=> 3-Oxo-5,6-dehydrosuberyl-CoA semialdehyde. 2-Oxepin-2(3H)-ylideneacetyl-CoA + H2O <=> 3-Oxo-5,6-dehydrosuberyl-CoA semialdehyde (R09836, EC 3.3.2.12). Catalysed by oxepin-CoA hydrolase / 3-oxo-5,6-dehydrosuberyl-CoA semialdehyde dehydrogenase: C3026_08100.
(5) 3-Oxo-5,6-dehydrosuberyl-CoA semialdehyde <=> 3-Oxo-5,6-dehydrosuberyl-CoA. 3-Oxo-5,6-dehydrosuberyl-CoA semialdehyde + NADP+ + H2O <=> 3-Oxo-5,6-dehydrosuberyl-CoA + NADPH + H+ (R09820, EC 1.2.1.91). Catalysed by oxepin-CoA hydrolase / 3-oxo-5,6-dehydrosuberyl-CoA semialdehyde dehydrogenase: C3026_08100.
(6) 3-Oxo-5,6-dehydrosuberyl-CoA <=> 5-Carboxy-2-pentenoyl-CoA. 3-Oxo-5,6-dehydrosuberyl-CoA + CoA <=> 5-Carboxy-2-pentenoyl-CoA + Acetyl-CoA (R09839, EC 2.3.1.223). Catalysed by 3-oxo-5,6-didehydrosuberyl-CoA/3-oxoadipyl-CoA thiolase: C3026_08150; 2-(1,2-epoxy-1,2-dihydrophenyl)acetyl-CoA isomerase: C3026_08135.
(7) 5-Carboxy-2-pentenoyl-CoA <=> (3S)-3-Hydroxyadipyl-CoA. 5-Carboxy-2-pentenoyl-CoA + H2O <=> (3S)-3-Hydroxyadipyl-CoA (R06942, EC 4.2.1.17). Catalysed by enoyl-CoA hydratase: C3026_08130; 3-hydroxyacyl-CoA dehydrogenase / enoyl-CoA hydratase / 3-hydroxybutyryl-CoA epimerase: fadJ; 3-hydroxyacyl-CoA dehydrogenase / enoyl-CoA hydratase / 3-hydroxybutyryl-CoA epimerase / enoyl-CoA isomerase: fadB.
(8) (3S)-3-Hydroxyadipyl-CoA <=> 3-Oxoadipyl-CoA. (3S)-3-Hydroxyadipyl-CoA + NAD+ <=> 3-Oxoadipyl-CoA + NADH + H+ (R06941, EC 1.1.1.157, 1.1.1.35). Catalysed by 3-hydroxybutyryl-CoA dehydrogenase: C3026_08140; 3-hydroxyacyl-CoA dehydrogenase / enoyl-CoA hydratase / 3-hydroxybutyryl-CoA epimerase: fadJ; 3-hydroxyacyl-CoA dehydrogenase / enoyl-CoA hydratase / 3-hydroxybutyryl-CoA epimerase / enoyl-CoA isomerase: fadB.
(9) 3-Oxoadipyl-CoA <=> Succinyl-CoA. Succinyl-CoA + Acetyl-CoA <=> CoA + 3-Oxoadipyl-CoA (R00829, EC 2.3.1.16, 2.3.1.174). Catalysed by acetyl-CoA acyltransferase: fadI, fadA; 3-oxo-5,6-didehydrosuberyl-CoA/3-oxoadipyl-CoA thiolase: C3026_08150.

[Thiamine biosynthesis, prokaryotes, AIR (+ DXP/tyrosine) => TMP/TPP (module M00127, complete in this genome)]
(1) Sulfur-carrier protein <=> Adenylyl-[sulfur-carrier protein]. Sulfur-carrier protein + ATP <=> Adenylyl-[sulfur-carrier protein] + Diphosphate (R07459, EC 2.7.7.73). Catalysed by sulfur carrier protein ThiS adenylyltransferase: C3026_21565.
(2) Adenylyl-[sulfur-carrier protein] <=> Thiocarboxy-[sulfur-carrier protein]. [Enzyme]-S-sulfanylcysteine + Adenylyl-[sulfur-carrier protein] + Reduced acceptor <=> AMP + Thiocarboxy-[sulfur-carrier protein] + [Enzyme]-cysteine + Acceptor (R07461, EC 2.8.1.4). Catalysed by tRNA uracil 4-sulfurtransferase: C3026_02065.
(3) New starting compound: L-Tyrosine <=> Iminoglycine. L-Tyrosine + S-Adenosyl-L-methionine + Reduced acceptor <=> Iminoglycine + 4-Cresol + 5'-Deoxyadenosine + L-Methionine + Acceptor (R10246, EC 4.1.99.19). Catalysed by 2-iminoacetate synthase: thiH (C3026_21550).
(4) 1-Deoxy-D-xylulose 5-phosphate + Iminoglycine + Thiocarboxy-[sulfur-carrier protein] <=> 2-[(2R,5Z)-2-Carboxy-4-methylthiazol-5(2H)-ylidene]ethyl phosphate. 1-Deoxy-D-xylulose 5-phosphate + Iminoglycine + Thiocarboxy-[sulfur-carrier protein] <=> 2-[(2R,5Z)-2-Carboxy-4-methylthiazol-5(2H)-ylidene]ethyl phosphate + Sulfur-carrier protein + 2 H2O (R10247, EC 2.8.1.10). Catalysed by thiazole synthase: C3026_21555.
(5) 2-[(2R,5Z)-2-Carboxy-4-methylthiazol-5(2H)-ylidene]ethyl phosphate <=> 2-(2-Carboxy-4-methylthiazol-5-yl)ethyl phosphate. Reaction R09977. No gene is listed for this step.
(6) New starting compound: Aminoimidazole ribotide <=> 4-Amino-2-methyl-5-(phosphooxymethyl)pyrimidine. Aminoimidazole ribotide + S-Adenosyl-L-methionine <=> 4-Amino-2-methyl-5-(phosphooxymethyl)pyrimidine + 5'-Deoxyadenosine + L-Methionine + Formate + CO (R03472, EC 4.1.99.17). Catalysed by phosphomethylpyrimidine synthase: C3026_21575.
(7) 4-Amino-2-methyl-5-(phosphooxymethyl)pyrimidine <=> 4-Amino-5-hydroxymethyl-2-methylpyrimidine diphosphate. ATP + 4-Amino-2-methyl-5-(phosphooxymethyl)pyrimidine <=> ADP + 4-Amino-5-hydroxymethyl-2-methylpyrimidine diphosphate (R04509, EC 2.7.4.7). Catalysed by hydroxymethylpyrimidine/phosphomethylpyrimidine kinase: C3026_11800.
(8) 4-Amino-5-hydroxymethyl-2-methylpyrimidine diphosphate + 2-(2-Carboxy-4-methylthiazol-5-yl)ethyl phosphate <=> Thiamin monophosphate. 4-Amino-5-hydroxymethyl-2-methylpyrimidine diphosphate + 2-(2-Carboxy-4-methylthiazol-5-yl)ethyl phosphate <=> Thiamin monophosphate + Diphosphate + CO2 (R10712, EC 2.5.1.3). Catalysed by thiamine-phosphate pyrophosphorylase: C3026_21570.
(9) Thiamin monophosphate <=> Thiamin diphosphate. ATP + Thiamin monophosphate <=> ADP + Thiamin diphosphate (R00617, EC 2.7.4.16). Catalysed by thiamine-monophosphate kinase: C3026_02035.

[Deoxyribonucleotide biosynthesis, ADP/GDP/CDP/UDP => dATP/dGTP/dCTP/dUTP (module M00053, complete in this genome)]
(1) ADP <=> dADP. dADP + Thioredoxin disulfide + H2O <=> Thioredoxin + ADP (R02017, EC 1.17.4.1). Catalysed by ribonucleoside-diphosphate reductase alpha chain: C3026_12485, C3026_14740; ribonucleoside-diphosphate reductase beta chain: C3026_12490, C3026_14745.
(2) dADP <=> dATP. ATP + dADP <=> ADP + dATP (R01137, EC 2.7.4.6). Catalysed by nucleoside-diphosphate kinase: C3026_13960.
(3) New starting compound: GDP <=> dGDP. dGDP + Thioredoxin disulfide + H2O <=> GDP + Thioredoxin (R02019, EC 1.17.4.1). Catalysed by ribonucleoside-diphosphate reductase alpha chain: C3026_12485, C3026_14740; ribonucleoside-diphosphate reductase beta chain: C3026_12490, C3026_14745.
(4) dGDP <=> dGTP. ATP + dGDP <=> ADP + dGTP (R01857, EC 2.7.4.6). Catalysed by nucleoside-diphosphate kinase: C3026_13960.
(5) New starting compound: CDP <=> dCDP. dCDP + Thioredoxin disulfide + H2O <=> Thioredoxin + CDP (R02024, EC 1.17.4.1). Catalysed by ribonucleoside-diphosphate reductase alpha chain: C3026_12485, C3026_14740; ribonucleoside-diphosphate reductase beta chain: C3026_12490, C3026_14745.
(6) dCDP <=> dCTP. ATP + dCDP <=> ADP + dCTP (R02326, EC 2.7.4.6). Catalysed by nucleoside-diphosphate kinase: C3026_13960.
(7) New starting compound: UDP <=> dUDP. dUDP + Thioredoxin disulfide + H2O <=> Thioredoxin + UDP (R02018, EC 1.17.4.1). Catalysed by ribonucleoside-diphosphate reductase alpha chain: C3026_12485, C3026_14740; ribonucleoside-diphosphate reductase beta chain: C3026_12490, C3026_14745.
(8) dUDP <=> dUTP. ATP + dUDP <=> ADP + dUTP (R02331, EC 2.7.4.6). Catalysed by nucleoside-diphosphate kinase: C3026_13960.

[Gluconeogenesis, oxaloacetate => fructose-6P (module M00003, complete in this genome)]
(1) Oxaloacetate <=> Phosphoenolpyruvate. ATP + Oxaloacetate <=> ADP + Phosphoenolpyruvate + CO2 (R00341, EC 4.1.1.49). Catalysed by phosphoenolpyruvate carboxykinase (ATP): C3026_18465.
(2) Phosphoenolpyruvate <=> 2-Phospho-D-glycerate. Reaction R00658 (eno), as in step 9 of module M00001.
(3) 2-Phospho-D-glycerate <=> 3-Phospho-D-glycerate. Reaction R01518 (gpmA, C3026_19585, C3026_23750), as in step 8 of module M00001.
(4) 3-Phospho-D-glycerate <=> 3-Phospho-D-glyceroyl phosphate. Reaction R01512 (C3026_16030), as in step 7 of module M00001.
(5) 3-Phospho-D-glyceroyl phosphate <=> D-Glyceraldehyde 3-phosphate. Reaction R01061 (C3026_10150), as in step 6 of module M00001.
(6) D-Glyceraldehyde 3-phosphate <=> Glycerone phosphate. Reaction R01015 (C3026_21185), as in step 5 of module M00001.
(7) Glycerone phosphate + D-Glyceraldehyde 3-phosphate <=> D-Fructose 1,6-bisphosphate. Reaction R01068 (C3026_16025, C3026_11770), as in step 4 of module M00001.
(8) D-Fructose 1,6-bisphosphate <=> D-Fructose 6-phosphate. D-Fructose 1,6-bisphosphate + H2O <=> D-Fructose 6-phosphate + Orthophosphate (R00762, EC 3.1.3.11). Catalysed by fructose-1,6-bisphosphatase II: C3026_16050, C3026_21215; fructose-1,6-bisphosphatase I: C3026_22845.

[Trans-cinnamate degradation, trans-cinnamate => acetyl-CoA (module M00545, complete in this genome)]
(1) trans-Cinnamate <=> cis-3-(3-Carboxyethenyl)-3,5-cyclohexadiene-1,2-diol. trans-Cinnamate + Oxygen + NADH + H+ <=> cis-3-(3-Carboxyethenyl)-3,5-cyclohexadiene-1,2-diol + NAD+ (R06783, EC 1.14.12.19). Catalysed by 3-phenylpropionate/trans-cinnamate dioxygenase ferredoxin reductase component: C3026_14080; 3-phenylpropionate/trans-cinnamate dioxygenase subunit alpha: C3026_14060; 3-phenylpropionate/trans-cinnamate dioxygenase subunit beta: C3026_14065; 3-phenylpropionate/trans-cinnamate dioxygenase ferredoxin component: C3026_14070.
(2) cis-3-(3-Carboxyethenyl)-3,5-cyclohexadiene-1,2-diol <=> trans-2,3-Dihydroxycinnamate. cis-3-(3-Carboxyethenyl)-3,5-cyclohexadiene-1,2-diol + NAD+ <=> trans-2,3-Dihydroxycinnamate + NADH + H+ (R06785, EC 1.3.1.87). Catalysed by 2,3-dihydroxy-2,3-dihydrophenylpropionate dehydrogenase: C3026_14075.
(3) From the substrate of step 1: trans-Cinnamate <=> trans-3-Hydroxycinnamate. Reaction R06781. No gene is listed for this step.
(4) trans-3-Hydroxycinnamate <=> trans-2,3-Dihydroxycinnamate. trans-3-Hydroxycinnamate + Oxygen + NADH + H+ <=> trans-2,3-Dihydroxycinnamate + H2O + NAD+ (R06787, EC 1.14.13.127). Catalysed by 3-(3-hydroxy-phenyl)propionate hydroxylase: mhpA (C3026_01710), mhpA (C3026_24870).
(5) trans-2,3-Dihydroxycinnamate <=> 2-Hydroxy-6-ketononatrienedioate. trans-2,3-Dihydroxycinnamate + Oxygen <=> 2-Hydroxy-6-ketononatrienedioate (R06788, EC 1.13.11.16). Catalysed by 2,3-dihydroxyphenylpropionate 1,2-dioxygenase: mhpB (C3026_01715), mhpB (C3026_24875).
(6) 2-Hydroxy-6-ketononatrienedioate <=> 2-Hydroxy-2,4-pentadienoate. 2-Hydroxy-6-ketononatrienedioate + H2O <=> 2-Hydroxy-2,4-pentadienoate + Fumarate (R06789, EC 3.7.1.14). Catalysed by 2-hydroxy-6-oxonona-2,4-dienedioate hydrolase: C3026_01720, C3026_24880.
(7) 2-Hydroxy-2,4-pentadienoate <=> 4-Hydroxy-2-oxopentanoate. 2-Hydroxy-2,4-pentadienoate + H2O <=> 4-Hydroxy-2-oxopentanoate (R02601, EC 4.2.1.80). Catalysed by 2-keto-4-pentenoate hydratase: C3026_24885.
(8) 4-Hydroxy-2-oxopentanoate <=> Acetaldehyde. Acetaldehyde + Pyruvate <=> 4-Hydroxy-2-oxopentanoate (R00750, EC 4.1.3.39). Catalysed by 4-hydroxy 2-oxovalerate aldolase: C3026_01735, C3026_24895.
(9) Acetaldehyde <=> Acetyl-CoA. Acetaldehyde + CoA + NAD+ <=> Acetyl-CoA + NADH + H+ (R00228, EC 1.2.1.10). Catalysed by aldehyde dehydrogenase: C3026_13625; acetaldehyde dehydrogenase / alcohol dehydrogenase: C3026_07295; acetaldehyde dehydrogenase: C3026_24890.

[Siroheme biosynthesis, glutamyl-tRNA => siroheme (module M00846, complete in this genome)]
(1) L-Glutamyl-tRNA(Glu) <=> (S)-4-Amino-5-oxopentanoate. Reaction R04109 (hemA), as in step 2 of module M00121.
(2) (S)-4-Amino-5-oxopentanoate <=> 5-Aminolevulinate. Reaction R02272 (C3026_00700), as in step 3 of module M00121.
(3) 5-Aminolevulinate <=> Porphobilinogen. Reaction R00036 (C3026_01795), as in step 4 of module M00121.
(4) Porphobilinogen <=> Hydroxymethylbilane. Reaction R00084 (hemC), as in step 5 of module M00121.
(5) Hydroxymethylbilane <=> Uroporphyrinogen III. Reaction R03165 (hemD), as in step 6 of module M00121.
(6) Uroporphyrinogen III <=> Precorrin 2. 2 S-Adenosyl-L-methionine + Uroporphyrinogen III <=> 2 S-Adenosyl-L-homocysteine + Precorrin 2 (R03194, EC 2.1.1.107). Catalysed by uroporphyrin-III C-methyltransferase / precorrin-2 dehydrogenase / sirohydrochlorin ferrochelatase: cysG (C3026_18290); uroporphyrin-III C-methyltransferase: C3026_20590.
(7) Precorrin 2 <=> Sirohydrochlorin. Precorrin 2 + NAD+ <=> Sirohydrochlorin + NADH + H+ (R03947, EC 1.3.1.76). Catalysed by uroporphyrin-III C-methyltransferase / precorrin-2 dehydrogenase / sirohydrochlorin ferrochelatase: cysG.
(8) Sirohydrochlorin <=> Siroheme. Siroheme + 2 H+ <=> Fe2+ + Sirohydrochlorin (R02864, EC 4.99.1.4). Catalysed by uroporphyrin-III C-methyltransferase / precorrin-2 dehydrogenase / sirohydrochlorin ferrochelatase: cysG.

[Ubiquinone biosynthesis, O2-independent, prokaryotes, chorismate (+ polyprenyl-PP) => ubiquinol (module M00989, complete in this genome)]
(1) Chorismate <=> 4-Hydroxybenzoate. Reaction R01302 (ubiC), as in step 1 of module M00117.
(2) 4-Hydroxybenzoate + all-trans-Polyprenyl diphosphate <=> 4-Hydroxy-3-polyprenylbenzoate. Reaction R05000 (ubiA), as in step 2 of module M00117.
(3) 4-Hydroxy-3-polyprenylbenzoate <=> 2-Polyprenylphenol. Reaction R04985 (C3026_20780, C3026_12885), as in step 3 of module M00117.
(4) 2-Polyprenylphenol <=> 2-Polyprenyl-6-hydroxyphenol. 2-Polyprenylphenol + Prephenate + Acceptor <=> 2-Polyprenyl-6-hydroxyphenol + Phenylpyruvate + CO2 + Reduced acceptor (R13439, EC 1.97.1.15). Catalysed by 2-(all-trans-polyprenyl)phenol 6-hydroxylase (prephenate) UbiU: C3026_17200; 2-(all-trans-polyprenyl)phenol 6-hydroxylase (prephenate) UbiV: C3026_17205.
(5) 2-Polyprenyl-6-hydroxyphenol <=> 2-Polyprenyl-6-methoxyphenol. Reaction R08769 (C3026_12470), as in step 5 of module M00117.
(6) 2-Polyprenyl-6-methoxyphenol <=> 2-Methoxy-6-all-trans-polyprenyl-1,4-benzoquinol. 2-Polyprenyl-6-methoxyphenol + Prephenate + Acceptor <=> 2-Methoxy-6-all-trans-polyprenyl-1,4-benzoquinol + Phenylpyruvate + CO2 + Reduced acceptor (R13440, EC 1.97.1.15). Catalysed by 2-(all-trans-polyprenyl)phenol 6-hydroxylase (prephenate) UbiU: C3026_17200; 2-(all-trans-polyprenyl)phenol 6-hydroxylase (prephenate) UbiV: C3026_17205.
(7) 2-Methoxy-6-all-trans-polyprenyl-1,4-benzoquinol <=> 5-Methoxy-2-methyl-3-(all-trans-polyprenyl)benzene-1,4-diol. Reaction R09737 (ubiE), as in step 7 of module M00117.
(8) 5-Methoxy-2-methyl-3-(all-trans-polyprenyl)benzene-1,4-diol <=> 3-Demethylubiquinol. 5-Methoxy-2-methyl-3-(all-trans-polyprenyl)benzene-1,4-diol + Prephenate + Acceptor <=> 3-Demethylubiquinol + Phenylpyruvate + CO2 + Reduced acceptor (R13441, EC 1.97.1.15). Catalysed by 2-(all-trans-polyprenyl)phenol 6-hydroxylase (prephenate) UbiU: C3026_17200; 2-(all-trans-polyprenyl)phenol 6-hydroxylase (prephenate) UbiV: C3026_17205.
(9) 3-Demethylubiquinol <=> Ubiquinol. Reaction R12657 (C3026_12470), as in step 9 of module M00117.

[PreQ1 biosynthesis, GTP => 7-Aminomethyl-7-deazaguanine (module M00988, complete in this genome)]
(1) GTP <=> Formamidopyrimidine nucleoside triphosphate. Reaction R00428 (folE), as in step 1 of module M00126.
(2) Formamidopyrimidine nucleoside triphosphate <=> 2,5-Diaminopyrimidine nucleoside triphosphate. Reaction R05046 (folE), as in step 2 of module M00126.
(3) 2,5-Diaminopyrimidine nucleoside triphosphate <=> 2,5-Diamino-6-(5'-triphosphoryl-3',4'-trihydroxy-2'-oxopentyl)-amino-4-oxopyrimidine. Reaction R05048 (folE), as in step 3 of module M00126.
(4) 2,5-Diamino-6-(5'-triphosphoryl-3',4'-trihydroxy-2'-oxopentyl)-amino-4-oxopyrimidine <=> 7,8-Dihydroneopterin 3'-triphosphate. Reaction R04639 (folE), as in step 4 of module M00126.
(5) 7,8-Dihydroneopterin 3'-triphosphate <=> 6-Carboxy-5,6,7,8-tetrahydropterin. 7,8-Dihydroneopterin 3'-triphosphate + H2O <=> 6-Carboxy-5,6,7,8-tetrahydropterin + Acetaldehyde + Triphosphate (R09959, EC 4.1.2.50). Catalysed by 6-pyruvoyltetrahydropterin/6-carboxytetrahydropterin synthase: C3026_15195.
(6) 6-Carboxy-5,6,7,8-tetrahydropterin <=> 7-Carboxy-7-carbaguanine. 6-Carboxy-5,6,7,8-tetrahydropterin <=> 7-Carboxy-7-carbaguanine + Ammonia (R10002, EC 4.3.99.3). Catalysed by 7-carboxy-7-deazaguanine synthase: C3026_15250.
(7) 7-Carboxy-7-carbaguanine <=> 7-Cyano-7-carbaguanine. 2 ATP + Ammonia + 7-Carboxy-7-carbaguanine <=> 2 AMP + 2 Diphosphate + 7-Cyano-7-carbaguanine (R09978, EC 6.3.4.20). Catalysed by 7-cyano-7-deazaguanine synthase: C3026_02175.
(8) 7-Cyano-7-carbaguanine <=> 7-Aminomethyl-7-carbaguanine. 7-Aminomethyl-7-carbaguanine + 2 NADP+ <=> 7-Cyano-7-carbaguanine + 2 NADPH + 2 H+ (R07605, EC 1.7.1.13). Catalysed by 7-cyano-7-deazaguanine reductase: queF (C3026_15365).

[Methylcitrate cycle (module M00982, complete in this genome)]
(1) Oxaloacetate + Propanoyl-CoA <=> 2-Methylcitrate. 2-Methylcitrate + CoA <=> Propanoyl-CoA + Oxaloacetate + H2O (R00931, EC 2.3.3.5). Catalysed by 2-methylcitrate synthase: C3026_01630, C3026_24800.
(2) 2-Methylcitrate <=> 2-Methyl-trans-aconitate. Reaction R11263. No gene is listed for this step.
(3) 2-Methyl-trans-aconitate <=> (Z)-But-2-ene-1,2,3-tricarboxylate. Reaction R11264. No gene is listed for this step.
Alternative to steps 2-3: 2-Methylcitrate <=> (Z)-But-2-ene-1,2,3-tricarboxylate. 2-Methylcitrate <=> (Z)-But-2-ene-1,2,3-tricarboxylate + H2O (R04424, EC 4.2.1.79). Catalysed by 2-methylcitrate dehydratase: prpD (C3026_01635), prpD (C3026_24805).
(4) (Z)-But-2-ene-1,2,3-tricarboxylate <=> (2S,3R)-3-Hydroxybutane-1,2,3-tricarboxylate. (2S,3R)-3-Hydroxybutane-1,2,3-tricarboxylate <=> (Z)-But-2-ene-1,2,3-tricarboxylate + H2O (R04425, EC 4.2.1.99). Catalysed by aconitate hydratase 2 / 2-methylisocitrate dehydratase: C3026_00495; aconitate hydratase A / 2-methylisocitrate dehydratase: C3026_07495.
(5) (2S,3R)-3-Hydroxybutane-1,2,3-tricarboxylate <=> Succinate. (2S,3R)-3-Hydroxybutane-1,2,3-tricarboxylate <=> Pyruvate + Succinate (R00409, EC 4.1.3.30). Catalysed by isocitrate/methylisocitrate lyase: C3026_21690; methylisocitrate lyase: prpB (C3026_01625), prpB (C3026_24795).
(6) Succinate <=> Fumarate. Reaction R02164 (sdhA, sdhB, sdhC, sdhD, C3026_22455, C3026_22450, C3026_22445, C3026_22440), as in step 8 of module M00009.
(7) Fumarate <=> (S)-Malate. Reaction R01082 (C3026_09600, C3026_09275, C3026_22275, fumC, C3026_16045), as in step 9 of module M00009.
(8) (S)-Malate <=> Oxaloacetate. Reaction R00342 (C3026_17605), as in step 10 of module M00009. Alternatively: Reaction R00361 (C3026_12350), as in step 10 of module M00009.

[Shikimate pathway, phosphoenolpyruvate + erythrose-4P => chorismate (module M00022, complete in this genome)]
(1) Phosphoenolpyruvate + D-Erythrose 4-phosphate <=> 2-Dehydro-3-deoxy-D-arabino-heptonate 7-phosphate. Phosphoenolpyruvate + D-Erythrose 4-phosphate + H2O <=> 2-Dehydro-3-deoxy-D-arabino-heptonate 7-phosphate + Orthophosphate (R01826, EC 2.5.1.54). Catalysed by 3-deoxy-7-phosphoheptulonate synthase: C3026_03815, C3026_09760, C3026_14405.
(2) 2-Dehydro-3-deoxy-D-arabino-heptonate 7-phosphate <=> 3-Dehydroquinate. 2-Dehydro-3-deoxy-D-arabino-heptonate 7-phosphate <=> 3-Dehydroquinate + Orthophosphate (R03083, EC 4.2.3.4). Catalysed by 3-dehydroquinate synthase: aroB (C3026_18390).
(3) 3-Dehydroquinate <=> 3-Dehydroshikimate. 3-Dehydroquinate <=> 3-Dehydroshikimate + H2O (R03084, EC 4.2.1.10). Catalysed by 3-dehydroquinate dehydratase I: C3026_09695.
(4) 3-Dehydroshikimate <=> Shikimate. Shikimate + NADP+ <=> 3-Dehydroshikimate + NADPH + H+ (R02413, EC 1.1.1.25, 1.1.1.282). Catalysed by shikimate dehydrogenase: C3026_17845; quinate/shikimate dehydrogenase: C3026_09690.
(5) Shikimate <=> Shikimate 3-phosphate. ATP + Shikimate <=> ADP + Shikimate 3-phosphate (R02412, EC 2.7.1.71). Catalysed by shikimate kinase: aroL (C3026_01880), aroK (C3026_18395).
(6) Shikimate 3-phosphate <=> 5-O-(1-Carboxyvinyl)-3-phosphoshikimate. Phosphoenolpyruvate + Shikimate 3-phosphate <=> Orthophosphate + 5-O-(1-Carboxyvinyl)-3-phosphoshikimate (R03460, EC 2.5.1.19). Catalysed by 3-phosphoshikimate 1-carboxyvinyltransferase: C3026_05600.
(7) 5-O-(1-Carboxyvinyl)-3-phosphoshikimate <=> Chorismate. 5-O-(1-Carboxyvinyl)-3-phosphoshikimate <=> Chorismate + Orthophosphate (R01714, EC 4.2.3.5). Catalysed by chorismate synthase: C3026_12975.

[Pyridoxal phosphate biosynthesis, erythrose-4P => pyridoxal-P (module M00124, complete in this genome)]
(1) D-Erythrose 4-phosphate <=> 4-Phospho-D-erythronate. D-Erythrose 4-phosphate + NAD+ + H2O <=> 4-Phospho-D-erythronate + NADH + H+ (R01825, EC 1.2.1.72). Catalysed by D-erythrose 4-phosphate dehydrogenase: gapA (C3026_16035).
(2) 4-Phospho-D-erythronate <=> 2-Oxo-3-hydroxy-4-phosphobutanoate. 4-Phospho-D-erythronate + NAD+ <=> 2-Oxo-3-hydroxy-4-phosphobutanoate + NADH + H+ (R04210, EC 1.1.1.290). Catalysed by erythronate-4-phosphate dehydrogenase: C3026_12930.
(3) 2-Oxo-3-hydroxy-4-phosphobutanoate <=> O-Phospho-4-hydroxy-L-threonine. O-Phospho-4-hydroxy-L-threonine + 2-Oxoglutarate <=> 2-Oxo-3-hydroxy-4-phosphobutanoate + L-Glutamate (R05085, EC 2.6.1.52). Catalysed by phosphoserine aminotransferase: C3026_05595.
(4) O-Phospho-4-hydroxy-L-threonine <=> 2-Amino-3-oxo-4-phosphonooxybutyrate. O-Phospho-4-hydroxy-L-threonine + NAD+ <=> 2-Amino-3-oxo-4-phosphonooxybutyrate + NADH + H+ (R05681, EC 1.1.1.262). Catalysed by 4-hydroxythreonine-4-phosphate dehydrogenase: pdxA (C3026_00270).
(5) 2-Amino-3-oxo-4-phosphonooxybutyrate <=> 3-Amino-2-oxopropyl phosphate. 2-Amino-3-oxo-4-phosphonooxybutyrate <=> 3-Amino-2-oxopropyl phosphate + CO2 (R07406, EC 1.1.1.262). Catalysed by 4-hydroxythreonine-4-phosphate dehydrogenase: pdxA.
